Pathway: Tryptophan metabolism - Paenibacillus sp. FSL P4-0081
KEGG pathway paen00380
Organism: Paenibacillus sp. FSL P4-0081 (Prokaryotes > Bacteria > Bacilli > Paenibacillus)
The steps and any description are KEGG's general ones. This genome's genes are matched to them by orthology.
Class: Metabolism > Amino acid metabolism

Reactions:
- 3-Hydroxyanthranilate => Cinnavalininate. 2 3-Hydroxyanthranilate + 4 Oxygen <=> Cinnavalininate + 2 Superoxide + 2 Hydrogen peroxide + 2 H+ (R02670, EC 1.11.1.6). Catalysed by catalase: P40081_36535, P40081_04860.
- Indole-3-acetaldehyde => Indole-3-acetate. Indole-3-acetaldehyde + NAD+ + H2O <=> Indole-3-acetate + NADH + H+ (R02678, EC 1.2.1.3). Catalysed by aldehyde dehydrogenase (NAD+): P40081_18440, P40081_35935.
- (Indol-3-yl)acetamide => Indole-3-acetate. (Indol-3-yl)acetamide + H2O <=> Indole-3-acetate + Ammonia (R03096, EC 3.5.1.4). Catalysed by amidase: P40081_08400, P40081_05320, P40081_09495, P40081_16605, P40081_08000.
- 2-Oxoadipate => Glutaryl-CoA. 2-Oxoadipate + CoA + NAD+ <=> Glutaryl-CoA + CO2 + NADH + H+ (R01933, EC 1.2.1.-). Catalysed by dihydrolipoyl dehydrogenase: P40081_24380, P40081_20545; 2-oxoglutarate dehydrogenase E2 component (dihydrolipoamide succinyltransferase): P40081_02315.
- Acetoacetyl-CoA => Acetyl-CoA. 2 Acetyl-CoA <=> CoA + Acetoacetyl-CoA (R00238, EC 2.3.1.9). Catalysed by acetyl-CoA C-acetyltransferase: P40081_22450, P40081_30580, P40081_25255.
- 5-Hydroxyindoleacetaldehyde => 5-Hydroxyindoleacetate. 5-Hydroxyindoleacetaldehyde + NAD+ + H2O <=> 5-Hydroxyindoleacetate + H+ + NADH (R04903, EC 1.2.1.3). Catalysed by aldehyde dehydrogenase (NAD+): P40081_18440, P40081_35935.
